One subsystem of LF_bin_27_pep (JianfengLiu1/Biohydrogen_GEMs_iMeta), a genome-scale metabolic model of an organism or community that the file does not name: 4 reactions and 1 gene.
The model file names no subsystems; reactions are grouped by the subsystem or pathway that their identifiers have in BiGG, VMH, KEGG or MetaCyc, so a group may be only a fragment of its pathway.

1. Glyoxalate carboligase, EC 4.1.1.47
   2 Glyoxylate + H+ -> 2-Hydroxy-3-oxopropanoate + CO2  (cytosol)

2. Glycolate dehydrogenase (NAD), EC 1.1.1.26, 1.1.1.29, 1.1.1.79
   Glyoxylate + H+ + NADH -> Glycolate + NAD+  (cytosol)
   Genes: LF_bin_27_GM000975

3. Glycolate dehydrogenase (NADP), EC 1.1.1.79
   Glyoxylate + H+ + NADPH -> Glycolate + NADP+  (cytosol)
   Genes: LF_bin_27_GM000975

4. OXACOAL, EC 6.2.1.8
   ATP + CoA + Oxalate <-> AMP + Oxalyl-CoA + Diphosphate  (cytosol)

Subsystem: Glyoxylate Metabolism